Pathway: Biosynthesis of secondary metabolites - Metamycoplasma subdolum
KEGG pathway msud01110
Organism: Metamycoplasma subdolum (Prokaryotes > Bacteria > Mycoplasmatota > Metamycoplasma)
Genes are placed on KEGG's reference pathway by orthology. The organism may not use every step.
Only part of this genome's gene assignments is listed here.
Class: Pathway map

Reactions
* Glycine <=> L-Serine. 5,10-Methylenetetrahydrofolate + Glycine + H2O <=> Tetrahydrofolate + L-Serine (R00945, EC 2.1.2.1). Catalysed by glycine hydroxymethyltransferase: glyA (R9C05_02515).
* Riboflavin <=> FMN. ATP + Riboflavin <=> ADP + FMN (R00549, EC 2.7.1.26). Catalysed by riboflavin kinase / FMN adenylyltransferase: R9C05_00955.
* FMN <=> FAD. ATP + FMN <=> Diphosphate + FAD (R00161, EC 2.7.7.2). Catalysed by riboflavin kinase / FMN adenylyltransferase: R9C05_00955.
* L-Methionine <=> S-Adenosyl-L-methionine. Orthophosphate + Diphosphate + S-Adenosyl-L-methionine <=> ATP + L-Methionine + H2O (R00177, EC 2.5.1.6). Catalysed by S-adenosylmethionine synthetase: metK (R9C05_02590).
* Carbamoyl phosphate <=> L-Citrulline. Carbamoyl phosphate + L-Ornithine <=> Orthophosphate + L-Citrulline (R01398, EC 2.1.3.3). Catalysed by ornithine carbamoyltransferase: argF (R9C05_00140).
* L-Ornithine <=> D-Ornithine (R00672, EC 5.1.1.12). Catalysed by ornithine racemase: R9C05_01120.
* Pyruvate <=> Phosphoenolpyruvate. ATP + Pyruvate <=> ADP + Phosphoenolpyruvate (R00200, EC 2.7.1.40). Catalysed by pyruvate kinase: pyk (R9C05_00090).
* 2-Phospho-D-glycerate <=> Phosphoenolpyruvate. 2-Phospho-D-glycerate <=> Phosphoenolpyruvate + H2O (R00658, EC 4.2.1.11). Catalysed by enolase 1/2/3: eno (R9C05_00900).
* 2-Phospho-D-glycerate <=> 3-Phospho-D-glycerate (R01518, EC 5.4.2.12). Catalysed by 2,3-bisphosphoglycerate-independent phosphoglycerate mutase: gpmI (R9C05_02410).
* Ammonia <=> Carbamoyl phosphate. ATP + Ammonia + HCO3- <=> ADP + Carbamoyl phosphate + H2O (R00150, EC 2.7.2.2). Catalysed by carbamate kinase: arcC (R9C05_00145).
* sn-Glycerol 3-phosphate <=> 1-Acyl-sn-glycerol 3-phosphate. Acyl phosphate + sn-Glycerol 3-phosphate <=> 1-Acyl-sn-glycerol 3-phosphate + Orthophosphate (R12241, EC 2.3.1.275). Catalysed by acyl phosphate:glycerol-3-phosphate acyltransferase: plsY (R9C05_02325).
* D-Glyceraldehyde 3-phosphate <=> Glycerone phosphate (R01015, EC 5.3.1.1). Catalysed by triosephosphate isomerase (TIM): R9C05_01400.
* D-Glyceraldehyde 3-phosphate <=> 3-Phospho-D-glyceroyl phosphate. D-Glyceraldehyde 3-phosphate + Orthophosphate + NAD+ <=> 3-Phospho-D-glyceroyl phosphate + NADH + H+ (R01061, EC 1.2.1.12). Catalysed by glyceraldehyde 3-phosphate dehydrogenase (phosphorylating): gap (R9C05_00045).
* L-Arginine <=> L-Citrulline. L-Arginine + H2O <=> L-Citrulline + Ammonia (R00552, EC 3.5.3.6). Catalysed by arginine deiminase: arcA (R9C05_00100).
* Xanthosine 5'-phosphate <=> Xanthine. Xanthosine 5'-phosphate + Diphosphate <=> Xanthine + 5-Phospho-alpha-D-ribose 1-diphosphate (R02142, EC 2.4.2.8). Catalysed by hypoxanthine phosphoribosyltransferase: hpt (R9C05_02235).
* Xanthosine <=> Xanthine. Xanthosine + Orthophosphate <=> Xanthine + alpha-D-Ribose 1-phosphate (R02297, EC 2.4.2.1). Catalysed by purine-nucleoside phosphorylase: deoD (R9C05_00935).
* Ethanol <=> Acetaldehyde. Ethanol + NAD+ <=> Acetaldehyde + NADH + H+ (R00754, EC 1.1.1.1). Catalysed by alcohol dehydrogenase, propanol-preferring: adhP (R9C05_00980).

Other genes on the map
* plsX (R9C05_02500): phosphate acyltransferase [K03621; EC 2.3.1.274]
